De Novo Triacylglycerol Biosynthesis TG(14:0/22:5(4Z,7Z,10Z,13Z,16Z)/18:3(9Z,12Z,15Z)) (SMP0016755, PW017630)

Organism: Homo sapiens
Category: Metabolic

Description
A triglyceride (TG, triacylglycerol, TAG, or triacylglyceride) is an ester derived from glycerol and three fatty acids. Triglycerides are the main constituents of body fat in humans and other animals, as well as vegetable fat. They are also present in the blood to enable the bidirectional transference of adipose fat and blood glucose from the liver, and are a major component of human skin oils. (Wikipedia) De novo biosynthesis of triglycerides is also known as the phosphatidic acid pathway, and it is mainly associated with the liver and adipose tissue. All membrane-localized enzymes are coloured dark green in the image. First, dihydroxyacetone phosphate (or glycerone phosphate) from glycolysis is used by the cytosolic enzyme glycerol-3-phosphate dehydrogenase [NAD(+)] to synthesize sn-glycerol 3-phosphate. Second, the mitochondrial outer membrane enzyme glycerol-3-phosphate acyltransferase esterifies an acyl-group to the sn-1 position of sn-glycerol 3-phosphate to form 1-acyl-sn-glycerol 3-phosphate (lysophosphatidic acid or LPA). The next three steps are localized to the endoplasmic reticulum membrane. The enzyme 1-acyl-sn-glycerol-3-phosphate acyltransferase converts LPA into phosphatidic acid (1,2-diacyl-sn-glycerol 3-phosphate) by esterifying an acyl-group to the sn-2 position of the glycerol backbone. Next, magnesium-dependent phosphatidate phosphatase catalyzes the conversion of phosphatidic acid into diacylglycerol. Last, the enzyme diacylglycerol O-acyltransferase synthesizes triacylglycerol from diacylglycerol and a fatty acyl-CoA.

Reactions
1. NADH + Dihydroxyacetone phosphate + Hydrogen Ion => NAD + Glycerol 3-phosphate; enzyme: Glycerol-3-phosphate dehydrogenase [NAD(+)], cytoplasmic (GPD1)
2. Tetradecanoyl-CoA + Glycerol 3-phosphate => Coenzyme A + LPA(14:0/0:0); enzyme: Glycerol-3-phosphate acyltransferase 1, mitochondrial (GPAM)
3. Osbondoyl-CoA + LPA(14:0/0:0) => Coenzyme A + PA(14:0/22:5(4Z,7Z,10Z,13Z,16Z)); enzyme: 1-acyl-sn-glycerol-3-phosphate acyltransferase alpha (AGPAT1)
4. Water + PA(14:0/22:5(4Z,7Z,10Z,13Z,16Z)) => DG(14:0/22:5(4Z,7Z,10Z,13Z,16Z)/0:0) + Phosphate; enzyme: Phosphatidate phosphatase LPIN1 (LPIN1)
5. alpha-Linolenoyl-CoA + DG(14:0/22:5(4Z,7Z,10Z,13Z,16Z)/0:0) => Coenzyme A + TG(14:0/22:5(4Z,7Z,10Z,13Z,16Z)/18:3(9Z,12Z,15Z)); enzyme: Diacylglycerol O-acyltransferase 1 (DGAT1)

Linked pathways
Glycolysis via Dihydroxyacetone phosphate

Proteins
Glycerol-3-phosphate acyltransferase 1, mitochondrial (GPAM, Q9HCL2); Glycerol-3-phosphate dehydrogenase [NAD(+)], cytoplasmic (GPD1, P21695); 1-acyl-sn-glycerol-3-phosphate acyltransferase alpha (AGPAT1, Q99943); Diacylglycerol O-acyltransferase 1 (DGAT1, O75907); Phosphatidate phosphatase LPIN1 (LPIN1, Q14693)

Metabolites
Coenzyme A; DG(14:0/22:5(4Z,7Z,10Z,13Z,16Z)/0:0); Dihydroxyacetone phosphate; Glycerol 3-phosphate; Hydrogen Ion; LPA(14:0/0:0); NAD; NADH; Osbondoyl-CoA; PA(14:0/22:5(4Z,7Z,10Z,13Z,16Z)); Phosphate; TG(14:0/22:5(4Z,7Z,10Z,13Z,16Z)/18:3(9Z,12Z,15Z)); Tetradecanoyl-CoA; Water; alpha-Linolenoyl-CoA

References
PMID 18238778, PMID 21873652, PMID 16214399, PMID 8944226, PMID 24549054, PMID 7772607, PMID 14702039, PMID 17974005